AGORA2 Salmonella enterica subsp enterica serovar Typhimurium str U288: Lipopolysaccharide biosynthesis
Organism: Salmonella enterica subsp enterica serovar Typhimurium str U288
30 reactions and 32 genes.

1. 3-deoxy-D-manno-octulosonic-acid 8-phosphate synthease, reversible (KDOPSr), EC 2.5.1.55
   D-Arabinose 5-phosphate + Water + Phosphoenolpyruvate <=> 3-Deoxy-D-manno-octulosonate 8-phosphate + hydrogenphosphate  (cytosol)
   Genes: STU288_RS05325

2. 3-deoxy-manno-octulosonate-8-phosphatase (KDOPP), EC 3.1.3.45
   Water + 3-Deoxy-D-manno-octulosonate 8-phosphate => 3-Deoxy-D-manno-2-octulosonate + hydrogenphosphate  (cytosol)
   Genes: STU288_RS16980

3. 3-deoxy-manno-octulosonate cytidylyltransferase (KDOCT2), EC 2.7.7.38
   CTP + 3-Deoxy-D-manno-2-octulosonate => CMP-3-deoxy-D-manno-octulosonate + Diphosphate  (cytosol)
   Genes: (STU288_RS09815 or WP_000011576.1) or (STU288_RS01120 or WP_000922422.1)

4. 3-deoxy-D-manno-octulosonic acid transferase (CDOSKT), EC 2.4.99.13
   CMP-3-deoxy-D-manno-octulosonate + KDO-lipid IV(A) <=> CMP + proton + KDO(2)-lipid IV(A)  (cytosol)

5. Endotoxin Synthesis (lauroyl transferase) (EDTXS1), EC 2.3.1.-
   Dodecanoyl-ACP (n-C12:0ACP) + KDO(2)-lipid IV(A) => acyl carrier protein + KDO(2)-lipid IV(A) with laurate  (cytosol)
   Genes: STU288_RS02175 or STU288_RS05925 or WP_000163973.1 or STU288_RS08515

6. Endotoxin Synthesis (myristoyl transferase) (EDTXS2), EC 2.3.1.-
   KDO(2)-lipid IV(A) with laurate + Myristoyl-ACP (n-C14:0ACP) => acyl carrier protein + KDO(2)-lipid (A)  (cytosol)
   Genes: WP_000448401.1

7. heptosyltransferase I (LPS core synthesis) (HEPT1), EC 2.4.1.-
   ADP-L-glycero-D-manno-heptose + KDO(2)-lipid (A) => ADP + proton + heptosyl-kdo2-lipidA  (cytosol)
   Genes: STU288_RS18965

8. heptosyltransferase II (LPS core synthesis) (HEPT2), EC 2.4.1.-
   ADP-L-glycero-D-manno-heptose + heptosyl-kdo2-lipidA => ADP + proton + heptosyl-heptosyl-kdo2-lipidA  (cytosol)
   Genes: STU288_RS18960

9. LPS heptose kinase I (LPS core synthesis) (HEPK1), EC 2.7.1.166
   ATP + heptosyl-heptosyl-kdo2-lipidA => ADP + proton + phospho-heptosyl-heptosyl-kdo2-lipidA  (cytosol)
   Genes: STU288_RS19010

10. heptosyltransferase III (LPS core synthesis) (HEPT3), EC 2.4.1.-
   ADP-L-glycero-D-manno-heptose + phospho-heptosyl-heptosyl-kdo2-lipidA => ADP + proton + heptosyl-phospho-heptosyl-heptosyl-kdo2-lipidA  (cytosol)
   Genes: STU288_RS19020

11. LPS heptose kinase II (LPS core synthesis) (HEPK2), EC 2.7.1.167
   ATP + heptosyl-phospho-heptosyl-heptosyl-kdo2-lipidA => ADP + proton + phospho-heptosyl-phospho-heptosyl-heptosyl-kdo2-lipidA  (cytosol)
   Genes: STU288_RS18985

12. 3-deoxy-D-manno-octulosonic acid transferase III (LPS core biosynthesis) (MOAT3C), EC 2.4.99.12
   CMP-3-deoxy-D-manno-octulosonate + phospho-heptosyl-phospho-heptosyl-heptosyl-kdo2-lipidA => CMP + proton + kdo-phospho-heptosyl-phospho-heptosyl-heptosyl-kdo2-lipidA  (cytosol)
   Genes: STU288_RS18980

13. rhamnosyltransferase I (LPS core biosynthesis) (RHAT1), EC 2.4.1.-
   dTDP-L-rhamnose + kdo-phospho-heptosyl-phospho-heptosyl-heptosyl-kdo2-lipidA => dTDP + proton + inner core oligosaccharide lipid A (E coli)  (cytosol)

14. glucosyltransferase I (LPS core synthesis) (GLCTR1), EC 2.4.1.-
   inner core oligosaccharide lipid A (E coli) + UDPglucose => glucosyl-inner core oligosaccharide lipid A + proton + UDP  (cytosol)
   Genes: STU288_RS19015

15. galactosyltransferase I (LPS core synthesis) (GALT1), EC 2.4.1.-
   glucosyl-inner core oligosaccharide lipid A + UDPglucose => galactosyl-glucosyl-inner core oligosaccharide lipid A + proton + UDP  (cytosol)
   Genes: STU288_RS19000

16. glucosyltransferase II (LPS core synthesis) (GLCTR2), EC 2.4.1.-
   galactosyl-glucosyl-inner core oligosaccharide lipid A + UDPglucose => glucosyl-galactosyl-glucosyl-inner core oligosaccharide lipid A + proton + UDP  (cytosol)

17. glucosyltransferase III (LPS core synthesis) (GLCTR3), EC 2.4.1.-
   glucosyl-galactosyl-glucosyl-inner core oligosaccharide lipid A + UDPglucose => glucosyl-glucosyl-galactosyl-glucosyl-inner core oligosaccharide lipid A + proton + UDP  (cytosol)

18. heptosyltransferase IV (LPS core synthesis) (HEPT4), EC 2.4.1.56
   ADP-L-glycero-D-manno-heptose + glucosyl-glucosyl-galactosyl-glucosyl-inner core oligosaccharide lipid A => ADP + core oligosaccharide lipid A + proton  (cytosol)
   Genes: STU288_RS18975

19. 3-deoxy-D-manno-octulosonic acid transferase (MOAT), EC 2.4.99.12
   CMP-3-deoxy-D-manno-octulosonate + 2,3,23-Tetrakis(beta-hydroxymyristoyl)-D-glucosaminyl-1,6-beta-D-glucosamine 1,4-bisphosphate => CMP + proton + KDO-lipid IV(A)  (cytosol)

20. sedoheptulose 7-phosphate isomerase (reversible) (S7PIr), EC 5.3.1.-
   Sedoheptulose 7-phosphate <=> D-Glycero-D-manno-heptose 7-phosphate  (cytosol)

21. D-glycero-D-manno-heptose 7-phosphate kinase (GMHEPK), EC 2.7.1.167, 2.7.7.70
   ATP + D-Glycero-D-manno-heptose 7-phosphate => ADP + D-Glycero-D-manno-heptose 1,7-bisphosphate + proton  (cytosol)

22. D-glycero-D-manno-heptose 1,7-bisphosphate phosphatase (GMHEPPA), EC 3.1.3.82, 3.1.3.83
   D-Glycero-D-manno-heptose 1,7-bisphosphate + Water => D-Glycero-D-manno-heptose 1-phosphate + hydrogenphosphate  (cytosol)
   Genes: STU288_RS01250

23. D-glycero-D-manno-hepose 1-phosphate adenyltransferase (GMHEPAT), EC 2.7.1.167, 2.7.7.70
   ATP + D-Glycero-D-manno-heptose 1-phosphate + proton => ADP-D-glycero-D-manno-heptose + Diphosphate  (cytosol)

24. ADP-D-glycero-D-manno-heptose epimerase (AGMHE), EC 5.1.3.20
   ADP-D-glycero-D-manno-heptose => ADP-L-glycero-D-manno-heptose  (cytosol)
   Genes: STU288_RS18955 or WP_000525751.1

25. dTDP-4-dehydrorhamnose reductase, reversible (TDPDRRr), EC 1.1.1.133
   dTDP-4-dehydro-6-deoxy-L-mannose(2-) + proton + Nicotinamide adenine dinucleotide phosphate - reduced <=> dTDP-L-rhamnose + Nicotinamide adenine dinucleotide phosphate  (cytosol)
   Genes: STU288_RS06970 or STU288_RS06970

26. UDP-3-O-acetylglucosamine deacetylase (UHGADA), EC 3.5.1.108
   Water + UDP-3-O-(3-hydroxytetradecanoyl)-N-acetylglucosamine => Acetate + UDP-3-O-(3-hydroxytetradecanoyl)-D-glucosamine  (cytosol)
   Genes: WP_000595487.1 or STU288_RS00675

27. UDP-3-O-(3-hydroxymyristoyl)glucosamine acyltransferase (U23GAAT), EC 2.3.1.191
   (R)-3-Hydroxytetradecanoyl-[acyl-carrier protein] + UDP-3-O-(3-hydroxytetradecanoyl)-D-glucosamine => acyl carrier protein + proton + UDP-2,3-bis(3-hydroxytetradecanoyl)glucosamine  (cytosol)
   Genes: STU288_RS01140

28. Lipid A disaccaride synthase (LPADSS), EC 2.4.1.182
   2,3-Bis(3-hydroxytetradecanoyl)-beta-D-glucosaminyl 1-phosphate + UDP-2,3-bis(3-hydroxytetradecanoyl)glucosamine => proton + Lipid A Disaccharide + UDP  (cytosol)
   Genes: STU288_RS01155 or WP_000741212.1

29. Tetraacyldisaccharide 4kinase (TDSK), EC 2.7.1.130
   ATP + Lipid A Disaccharide => ADP + proton + 2,3,23-Tetrakis(beta-hydroxymyristoyl)-D-glucosaminyl-1,6-beta-D-glucosamine 1,4-bisphosphate  (cytosol)
   Genes: STU288_RS09830 or WP_000561681.1

30. UDP-sugar hydrolase (USHD), EC 3.6.1.45
   Water + UDP-2,3-bis(3-hydroxytetradecanoyl)glucosamine => 2 proton + 2,3-Bis(3-hydroxytetradecanoyl)-beta-D-glucosaminyl 1-phosphate + UMP  (cytosol)
   Genes: STU288_RS11910